Model Exported from COBRA Toolbox (hongzhonglu/yeast_GEM_multi_omics_analysis): Inositol phosphate metabolism
Organism: Saccharomyces cerevisiae S288C
152 reactions and 15 genes.

reaction | equation | compartment | EC | gene rule | PMID
r_0073: 4PP-IP5 depyrophosphorylation to IP6 | 4-diphospho-1D-myo-inositol pentakisphosphate + H2O -> H+ + myo-inositol hexakisphosphate + phosphate | cytoplasm | - | VIP1 [YLR410W] or DDP1 [YOR163W] | -
r_0082: 5-diphosphoinositol-1,2,3,4,6-pentakisphosphate diphosphohydrolase | 5-diphospho-1D-myo-inositol pentakisphosphate + H2O -> H+ + myo-inositol hexakisphosphate + phosphate | cytoplasm | - | DDP1 [YOR163W] | -
r_0088: 5PP-IP5 pyrophosphorylation to 4,5-PP2-IP4 | 5-diphospho-1D-myo-inositol pentakisphosphate + 2 H+ + phosphate <-> 4,5-bis(diphospho)-1D-myo-inositol tetrakisphosphate + H2O | cytoplasm | - | VIP1 [YLR410W] | -
r_0089: 5PP-IP5 pyrophosphorylation to 5,6-PP2-IP4 | 5-diphospho-1D-myo-inositol pentakisphosphate + 2 H+ + phosphate <-> 5,6-bis(diphospho)-1D-myo-inositol tetrakisphosphate + H2O | cytoplasm | - | VIP1 [YLR410W] | -
r_0357: diphosphoinositol-1,3,4,6-tetrakisphosphate diphosphohydrolase | 5,6-bis(diphospho)-1D-myo-inositol tetrakisphosphate + 3 H2O -> 3 H+ + myo-inositol 1,3,4,5,6-pentakisphosphate + 3 phosphate | cytoplasm | - | DDP1 [YOR163W] | -
r_0092: 6PP-IP5 depyrophosphorylation to IP6 | 6-diphospho-1D-myo-inositol pentakisphosphate + H2O -> H+ + myo-inositol hexakisphosphate + phosphate | cytoplasm | - | VIP1 [YLR410W] or DDP1 [YOR163W] | -
r_0758: myo-inositol-1-phosphate synthase | D-glucose 6-phosphate -> 1D-myo-inositol 1-phosphate | cytoplasm | - | INO1 [YJL153C] | -
r_0757: myo-inositol 1-phosphatase | 1D-myo-inositol 1-phosphate + H2O -> myo-inositol + phosphate | cytoplasm | - | INM2 [YDR287W] or INM1 [YHR046C] | -
r_2454: PI synthase (1-16:0, 2-16:1), ER membrane | CDP-diacylglycerol (1-16:0, 2-16:1) + myo-inositol -> 2 H+ + CMP + 1-phosphatidyl-1D-myo-inositol (1-16:0, 2-16:1) | cytoplasm | - | PIS1 [YPR113W] | -
r_2455: PI synthase (1-16:1, 2-16:1), ER membrane | CDP-diacylglycerol (1-16:1, 2-16:1) + myo-inositol -> 2 H+ + CMP + 1-phosphatidyl-1D-myo-inositol (1-16:1, 2-16:1) | cytoplasm | - | PIS1 [YPR113W] | -
r_2456: PI synthase (1-18:0, 2-16:1), ER membrane | CDP-diacylglycerol (1-18:0, 2-16:1) + myo-inositol -> 2 H+ + CMP + 1-phosphatidyl-1D-myo-inositol (1-18:0, 2-16:1) | cytoplasm | - | PIS1 [YPR113W] | -
r_2457: PI synthase (1-18:1, 2-16:1), ER membrane | CDP-diacylglycerol (1-18:1, 2-16:1) + myo-inositol -> 2 H+ + CMP + 1-phosphatidyl-1D-myo-inositol (1-18:1, 2-16:1) | cytoplasm | - | PIS1 [YPR113W] | -
r_2458: PI synthase (1-16:0, 2-18:1), ER membrane | CDP-diacylglycerol (1-16:0, 2-18:1) + myo-inositol -> 2 H+ + CMP + 1-phosphatidyl-1D-myo-inositol (1-16:0, 2-18:1) | cytoplasm | - | PIS1 [YPR113W] | -
r_2459: PI synthase (1-16:1, 2-18:1), ER membrane | CDP-diacylglycerol (1-16:1, 2-18:1) + myo-inositol -> 2 H+ + CMP + 1-phosphatidyl-1D-myo-inositol (1-16:1, 2-18:1) | cytoplasm | - | PIS1 [YPR113W] | -
r_2460: PI synthase (1-18:0, 2-18:1), ER membrane | CDP-diacylglycerol (1-18:0, 2-18:1) + myo-inositol -> 2 H+ + CMP + 1-phosphatidyl-1D-myo-inositol (1-18:0, 2-18:1) | cytoplasm | - | PIS1 [YPR113W] | -
r_2461: PI synthase (1-18:1, 2-18:1), ER membrane | CDP-diacylglycerol (1-18:1, 2-18:1) + myo-inositol -> 2 H+ + CMP + 1-phosphatidyl-1D-myo-inositol (1-18:1, 2-18:1) | cytoplasm | - | PIS1 [YPR113W] | -
r_2844: phosphatidylinositol 4-kinase (1-16:0, 2-16:1), nucleus | ATP + H+ + 1-phosphatidyl-1D-myo-inositol (1-16:0, 2-16:1) -> ADP + 1-phosphatidyl-1D-myo-inositol 4-phosphate (1-16:0, 2-16:1) | cytoplasm | - | PIK1 [YNL267W] | -
r_2860: PI 4-P 5-kinase (1-16:0, 2-16:1), nucleus | ATP + H+ + 1-phosphatidyl-1D-myo-inositol 4-phosphate (1-16:0, 2-16:1) -> ADP + 1-phosphatidyl-1D-myo-inositol 4,5-bisphosphate (1-16:0, 2-16:1) | cytoplasm | - | MSS4 [YDR208W] | -
r_2845: phosphatidylinositol 4-kinase (1-16:1, 2-16:1), nucleus | ATP + H+ + 1-phosphatidyl-1D-myo-inositol (1-16:1, 2-16:1) -> ADP + 1-phosphatidyl-1D-myo-inositol 4-phosphate (1-16:1, 2-16:1) | cytoplasm | - | PIK1 [YNL267W] | -
r_2861: PI 4-P 5-kinase (1-16:1, 2-16:1), nucleus | ATP + H+ + 1-phosphatidyl-1D-myo-inositol 4-phosphate (1-16:1, 2-16:1) -> ADP + 1-phosphatidyl-1D-myo-inositol 4,5-bisphosphate (1-16:1, 2-16:1) | cytoplasm | - | MSS4 [YDR208W] | -
r_2846: phosphatidylinositol 4-kinase (1-18:0, 2-16:1), nucleus | ATP + H+ + 1-phosphatidyl-1D-myo-inositol (1-18:0, 2-16:1) -> ADP + 1-phosphatidyl-1D-myo-inositol 4-phosphate (1-18:0, 2-16:1) | cytoplasm | - | PIK1 [YNL267W] | -
r_2862: PI 4-P 5-kinase (1-18:0, 2-16:1), nucleus | ATP + H+ + 1-phosphatidyl-1D-myo-inositol 4-phosphate (1-18:0, 2-16:1) -> ADP + 1-phosphatidyl-1D-myo-inositol 4,5-bisphosphate (1-18:0, 2-16:1) | cytoplasm | - | MSS4 [YDR208W] | -
r_2847: phosphatidylinositol 4-kinase (1-18:1, 2-16:1), nucleus | ATP + H+ + 1-phosphatidyl-1D-myo-inositol (1-18:1, 2-16:1) -> ADP + 1-phosphatidyl-1D-myo-inositol 4-phosphate (1-18:1, 2-16:1) | cytoplasm | - | PIK1 [YNL267W] | -
r_2863: PI 4-P 5-kinase (1-18:1, 2-16:1), nucleus | ATP + H+ + 1-phosphatidyl-1D-myo-inositol 4-phosphate (1-18:1, 2-16:1) -> ADP + 1-phosphatidyl-1D-myo-inositol 4,5-bisphosphate (1-18:1, 2-16:1) | cytoplasm | - | MSS4 [YDR208W] | -
r_2848: phosphatidylinositol 4-kinase (1-16:0, 2-18:1), nucleus | ATP + H+ + 1-phosphatidyl-1D-myo-inositol (1-16:0, 2-18:1) -> ADP + 1-phosphatidyl-1D-myo-inositol 4-phosphate (1-16:0, 2-18:1) | cytoplasm | - | PIK1 [YNL267W] | -
r_2864: PI 4-P 5-kinase (1-16:0, 2-18:1), nucleus | ATP + H+ + 1-phosphatidyl-1D-myo-inositol 4-phosphate (1-16:0, 2-18:1) -> ADP + 1-phosphatidyl-1D-myo-inositol 4,5-bisphosphate (1-16:0, 2-18:1) | cytoplasm | - | MSS4 [YDR208W] | -
r_2849: phosphatidylinositol 4-kinase (1-16:1, 2-18:1), nucleus | ATP + H+ + 1-phosphatidyl-1D-myo-inositol (1-16:1, 2-18:1) -> ADP + 1-phosphatidyl-1D-myo-inositol 4-phosphate (1-16:1, 2-18:1) | cytoplasm | - | PIK1 [YNL267W] | -
r_2865: PI 4-P 5-kinase (1-16:1, 2-18:1), nucleus | ATP + H+ + 1-phosphatidyl-1D-myo-inositol 4-phosphate (1-16:1, 2-18:1) -> ADP + 1-phosphatidyl-1D-myo-inositol 4,5-bisphosphate (1-16:1, 2-18:1) | cytoplasm | - | MSS4 [YDR208W] | -
r_2850: phosphatidylinositol 4-kinase (1-18:0, 2-18:1), nucleus | ATP + H+ + 1-phosphatidyl-1D-myo-inositol (1-18:0, 2-18:1) -> ADP + 1-phosphatidyl-1D-myo-inositol 4-phosphate (1-18:0, 2-18:1) | cytoplasm | - | PIK1 [YNL267W] | -
r_2866: PI 4-P 5-kinase (1-18:0, 2-18:1), nucleus | ATP + H+ + 1-phosphatidyl-1D-myo-inositol 4-phosphate (1-18:0, 2-18:1) -> ADP + 1-phosphatidyl-1D-myo-inositol 4,5-bisphosphate (1-18:0, 2-18:1) | cytoplasm | - | MSS4 [YDR208W] | -
r_2851: phosphatidylinositol 4-kinase (1-18:1, 2-18:1), nucleus | ATP + H+ + 1-phosphatidyl-1D-myo-inositol (1-18:1, 2-18:1) -> ADP + 1-phosphatidyl-1D-myo-inositol 4-phosphate (1-18:1, 2-18:1) | cytoplasm | - | PIK1 [YNL267W] | -
r_2867: PI 4-P 5-kinase (1-18:1, 2-18:1), nucleus | ATP + H+ + 1-phosphatidyl-1D-myo-inositol 4-phosphate (1-18:1, 2-18:1) -> ADP + 1-phosphatidyl-1D-myo-inositol 4,5-bisphosphate (1-18:1, 2-18:1) | cytoplasm | - | MSS4 [YDR208W] | -
r_3128: PI 3-P phosphatase (1-16:0, 2-16:1), ER membrane | H2O + 1-phosphatidyl-1D-myo-inositol 3-phosphate (1-16:0, 2-16:1) -> 2 H+ + phosphate + 1-phosphatidyl-1D-myo-inositol (1-16:0, 2-16:1) | cytoplasm | - | SAC1 [YKL212W] | -
r_3129: PI 3-P phosphatase (1-16:1, 2-16:1), ER membrane | H2O + 1-phosphatidyl-1D-myo-inositol 3-phosphate (1-16:1, 2-16:1) -> 2 H+ + phosphate + 1-phosphatidyl-1D-myo-inositol (1-16:1, 2-16:1) | cytoplasm | - | SAC1 [YKL212W] | -
r_3130: PI 3-P phosphatase (1-18:0, 2-16:1), ER membrane | H2O + 1-phosphatidyl-1D-myo-inositol 3-phosphate (1-18:0, 2-16:1) -> 2 H+ + phosphate + 1-phosphatidyl-1D-myo-inositol (1-18:0, 2-16:1) | cytoplasm | - | SAC1 [YKL212W] | -
r_3131: PI 3-P phosphatase (1-18:1, 2-16:1), ER membrane | H2O + 1-phosphatidyl-1D-myo-inositol 3-phosphate (1-18:1, 2-16:1) -> 2 H+ + phosphate + 1-phosphatidyl-1D-myo-inositol (1-18:1, 2-16:1) | cytoplasm | - | SAC1 [YKL212W] | -
r_3132: PI 3-P phosphatase (1-16:0, 2-18:1), ER membrane | H2O + 1-phosphatidyl-1D-myo-inositol 3-phosphate (1-16:0, 2-18:1) -> 2 H+ + phosphate + 1-phosphatidyl-1D-myo-inositol (1-16:0, 2-18:1) | cytoplasm | - | SAC1 [YKL212W] | -
r_3133: PI 3-P phosphatase (1-16:1, 2-18:1), ER membrane | H2O + 1-phosphatidyl-1D-myo-inositol 3-phosphate (1-16:1, 2-18:1) -> 2 H+ + phosphate + 1-phosphatidyl-1D-myo-inositol (1-16:1, 2-18:1) | cytoplasm | - | SAC1 [YKL212W] | -
r_3134: PI 3-P phosphatase (1-18:0, 2-18:1), ER membrane | H2O + 1-phosphatidyl-1D-myo-inositol 3-phosphate (1-18:0, 2-18:1) -> 2 H+ + phosphate + 1-phosphatidyl-1D-myo-inositol (1-18:0, 2-18:1) | cytoplasm | - | SAC1 [YKL212W] | -
r_3135: PI 3-P phosphatase (1-18:1, 2-18:1), ER membrane | H2O + 1-phosphatidyl-1D-myo-inositol 3-phosphate (1-18:1, 2-18:1) -> 2 H+ + phosphate + 1-phosphatidyl-1D-myo-inositol (1-18:1, 2-18:1) | cytoplasm | - | SAC1 [YKL212W] | -
r_3136: PI 3-P phosphatase (1-16:0, 2-16:1), Golgi membrane | H2O + 1-phosphatidyl-1D-myo-inositol 3-phosphate (1-16:0, 2-16:1) -> phosphate + 2 H+ + 1-phosphatidyl-1D-myo-inositol (1-16:0, 2-16:1) | cytoplasm | - | SAC1 [YKL212W] | -
r_2836: phosphatidylinositol 4-kinase (1-16:0, 2-16:1), Golgi membrane | H+ + 1-phosphatidyl-1D-myo-inositol (1-16:0, 2-16:1) + ATP -> ADP + 1-phosphatidyl-1D-myo-inositol 4-phosphate (1-16:0, 2-16:1) | cytoplasm | - | FRQ1 [YDR373W] and PIK1 [YNL267W] | -
r_3168: PI 4-P phosphatase (1-16:0, 2-16:1), Golgi membrane | H2O + 1-phosphatidyl-1D-myo-inositol 4-phosphate (1-16:0, 2-16:1) -> phosphate + 2 H+ + 1-phosphatidyl-1D-myo-inositol (1-16:0, 2-16:1) | cytoplasm | - | SAC1 [YKL212W] | -
r_3137: PI 3-P phosphatase (1-16:1, 2-16:1), Golgi membrane | H2O + 1-phosphatidyl-1D-myo-inositol 3-phosphate (1-16:1, 2-16:1) -> phosphate + 2 H+ + 1-phosphatidyl-1D-myo-inositol (1-16:1, 2-16:1) | cytoplasm | - | SAC1 [YKL212W] | -
r_2837: phosphatidylinositol 4-kinase (1-16:1, 2-16:1), Golgi membrane | H+ + ATP + 1-phosphatidyl-1D-myo-inositol (1-16:1, 2-16:1) -> ADP + 1-phosphatidyl-1D-myo-inositol 4-phosphate (1-16:1, 2-16:1) | cytoplasm | - | FRQ1 [YDR373W] and PIK1 [YNL267W] | -
r_3169: PI 4-P phosphatase (1-16:1, 2-16:1), Golgi membrane | H2O + 1-phosphatidyl-1D-myo-inositol 4-phosphate (1-16:1, 2-16:1) -> phosphate + 2 H+ + 1-phosphatidyl-1D-myo-inositol (1-16:1, 2-16:1) | cytoplasm | - | SAC1 [YKL212W] | -
r_3138: PI 3-P phosphatase (1-18:0, 2-16:1), Golgi membrane | H2O + 1-phosphatidyl-1D-myo-inositol 3-phosphate (1-18:0, 2-16:1) -> phosphate + 2 H+ + 1-phosphatidyl-1D-myo-inositol (1-18:0, 2-16:1) | cytoplasm | - | SAC1 [YKL212W] | -
r_2838: phosphatidylinositol 4-kinase (1-18:0, 2-16:1), Golgi membrane | H+ + ATP + 1-phosphatidyl-1D-myo-inositol (1-18:0, 2-16:1) -> ADP + 1-phosphatidyl-1D-myo-inositol 4-phosphate (1-18:0, 2-16:1) | cytoplasm | - | FRQ1 [YDR373W] and PIK1 [YNL267W] | -
r_3170: PI 4-P phosphatase (1-18:0, 2-16:1), Golgi membrane | H2O + 1-phosphatidyl-1D-myo-inositol 4-phosphate (1-18:0, 2-16:1) -> phosphate + 2 H+ + 1-phosphatidyl-1D-myo-inositol (1-18:0, 2-16:1) | cytoplasm | - | SAC1 [YKL212W] | -
r_3139: PI 3-P phosphatase (1-18:1, 2-16:1), Golgi membrane | H2O + 1-phosphatidyl-1D-myo-inositol 3-phosphate (1-18:1, 2-16:1) -> phosphate + 2 H+ + 1-phosphatidyl-1D-myo-inositol (1-18:1, 2-16:1) | cytoplasm | - | SAC1 [YKL212W] | -
r_2839: phosphatidylinositol 4-kinase (1-18:1, 2-16:1), Golgi membrane | H+ + ATP + 1-phosphatidyl-1D-myo-inositol (1-18:1, 2-16:1) -> ADP + 1-phosphatidyl-1D-myo-inositol 4-phosphate (1-18:1, 2-16:1) | cytoplasm | - | FRQ1 [YDR373W] and PIK1 [YNL267W] | -
r_3171: PI 4-P phosphatase (1-18:1, 2-16:1), Golgi membrane | H2O + 1-phosphatidyl-1D-myo-inositol 4-phosphate (1-18:1, 2-16:1) -> phosphate + 2 H+ + 1-phosphatidyl-1D-myo-inositol (1-18:1, 2-16:1) | cytoplasm | - | SAC1 [YKL212W] | -
r_3140: PI 3-P phosphatase (1-16:0, 2-18:1), Golgi membrane | H2O + 1-phosphatidyl-1D-myo-inositol 3-phosphate (1-16:0, 2-18:1) -> phosphate + 2 H+ + 1-phosphatidyl-1D-myo-inositol (1-16:0, 2-18:1) | cytoplasm | - | SAC1 [YKL212W] | -
r_2840: phosphatidylinositol 4-kinase (1-16:0, 2-18:1), Golgi membrane | H+ + ATP + 1-phosphatidyl-1D-myo-inositol (1-16:0, 2-18:1) -> ADP + 1-phosphatidyl-1D-myo-inositol 4-phosphate (1-16:0, 2-18:1) | cytoplasm | - | FRQ1 [YDR373W] and PIK1 [YNL267W] | -
r_3172: PI 4-P phosphatase (1-16:0, 2-18:1), Golgi membrane | H2O + 1-phosphatidyl-1D-myo-inositol 4-phosphate (1-16:0, 2-18:1) -> phosphate + 2 H+ + 1-phosphatidyl-1D-myo-inositol (1-16:0, 2-18:1) | cytoplasm | - | SAC1 [YKL212W] | -
r_3141: PI 3-P phosphatase (1-16:1, 2-18:1), Golgi membrane | H2O + 1-phosphatidyl-1D-myo-inositol 3-phosphate (1-16:1, 2-18:1) -> phosphate + 2 H+ + 1-phosphatidyl-1D-myo-inositol (1-16:1, 2-18:1) | cytoplasm | - | SAC1 [YKL212W] | -
r_2841: phosphatidylinositol 4-kinase (1-16:1, 2-18:1), Golgi membrane | H+ + ATP + 1-phosphatidyl-1D-myo-inositol (1-16:1, 2-18:1) -> ADP + 1-phosphatidyl-1D-myo-inositol 4-phosphate (1-16:1, 2-18:1) | cytoplasm | - | FRQ1 [YDR373W] and PIK1 [YNL267W] | -
r_3173: PI 4-P phosphatase (1-16:1, 2-18:1), Golgi membrane | H2O + 1-phosphatidyl-1D-myo-inositol 4-phosphate (1-16:1, 2-18:1) -> phosphate + 2 H+ + 1-phosphatidyl-1D-myo-inositol (1-16:1, 2-18:1) | cytoplasm | - | SAC1 [YKL212W] | -
r_3142: PI 3-P phosphatase (1-18:0, 2-18:1), Golgi membrane | H2O + 1-phosphatidyl-1D-myo-inositol 3-phosphate (1-18:0, 2-18:1) -> phosphate + 2 H+ + 1-phosphatidyl-1D-myo-inositol (1-18:0, 2-18:1) | cytoplasm | - | SAC1 [YKL212W] | -
r_2842: phosphatidylinositol 4-kinase (1-18:0, 2-18:1), Golgi membrane | H+ + ATP + 1-phosphatidyl-1D-myo-inositol (1-18:0, 2-18:1) -> ADP + 1-phosphatidyl-1D-myo-inositol 4-phosphate (1-18:0, 2-18:1) | cytoplasm | - | FRQ1 [YDR373W] and PIK1 [YNL267W] | -
r_3174: PI 4-P phosphatase (1-18:0, 2-18:1), Golgi membrane | H2O + 1-phosphatidyl-1D-myo-inositol 4-phosphate (1-18:0, 2-18:1) -> phosphate + 2 H+ + 1-phosphatidyl-1D-myo-inositol (1-18:0, 2-18:1) | cytoplasm | - | SAC1 [YKL212W] | -
r_3143: PI 3-P phosphatase (1-18:1, 2-18:1), Golgi membrane | H2O + 1-phosphatidyl-1D-myo-inositol 3-phosphate (1-18:1, 2-18:1) -> phosphate + 2 H+ + 1-phosphatidyl-1D-myo-inositol (1-18:1, 2-18:1) | cytoplasm | - | SAC1 [YKL212W] | -
r_2843: phosphatidylinositol 4-kinase (1-18:1, 2-18:1), Golgi membrane | H+ + ATP + 1-phosphatidyl-1D-myo-inositol (1-18:1, 2-18:1) -> ADP + 1-phosphatidyl-1D-myo-inositol 4-phosphate (1-18:1, 2-18:1) | cytoplasm | - | FRQ1 [YDR373W] and PIK1 [YNL267W] | -
r_3175: PI 4-P phosphatase (1-18:1, 2-18:1), Golgi membrane | H2O + 1-phosphatidyl-1D-myo-inositol 4-phosphate (1-18:1, 2-18:1) -> phosphate + 2 H+ + 1-phosphatidyl-1D-myo-inositol (1-18:1, 2-18:1) | cytoplasm | - | SAC1 [YKL212W] | -
r_3176: PI 3,5-P2 phosphatase (1-16:0, 2-16:1), cell envelope | H2O + 1-phosphatidyl-1D-myo-inositol 3,5-bisphosphate (1-16:0, 2-16:1) -> 2 H+ + 1-phosphatidyl-1D-myo-inositol 3-phosphate (1-16:0, 2-16:1) + phosphate | cytoplasm | - | INP52 [YNL106C] or INP53 [YOR109W] | -
r_3112: PI 3-P phosphatase (1-16:0, 2-16:1), cell envelope | H2O + 1-phosphatidyl-1D-myo-inositol 3-phosphate (1-16:0, 2-16:1) -> 2 H+ + 1-phosphatidyl-1D-myo-inositol (1-16:0, 2-16:1) + phosphate | cytoplasm | - | INP52 [YNL106C] or INP53 [YOR109W] | -
r_3177: PI 3,5-P2 phosphatase (1-16:1, 2-16:1), cell envelope | H2O + 1-phosphatidyl-1D-myo-inositol 3,5-bisphosphate (1-16:1, 2-16:1) -> 2 H+ + phosphate + 1-phosphatidyl-1D-myo-inositol 3-phosphate (1-16:1, 2-16:1) | cytoplasm | - | INP52 [YNL106C] or INP53 [YOR109W] | -
r_3113: PI 3-P phosphatase (1-16:1, 2-16:1), cell envelope | H2O + 1-phosphatidyl-1D-myo-inositol 3-phosphate (1-16:1, 2-16:1) -> 2 H+ + 1-phosphatidyl-1D-myo-inositol (1-16:1, 2-16:1) + phosphate | cytoplasm | - | INP52 [YNL106C] or INP53 [YOR109W] | -
r_3178: PI 3,5-P2 phosphatase (1-18:0, 2-16:1), cell envelope | H2O + 1-phosphatidyl-1D-myo-inositol 3,5-bisphosphate (1-18:0, 2-16:1) -> 2 H+ + phosphate + 1-phosphatidyl-1D-myo-inositol 3-phosphate (1-18:0, 2-16:1) | cytoplasm | - | INP52 [YNL106C] or INP53 [YOR109W] | -
r_3114: PI 3-P phosphatase (1-18:0, 2-16:1), cell envelope | H2O + 1-phosphatidyl-1D-myo-inositol 3-phosphate (1-18:0, 2-16:1) -> 2 H+ + 1-phosphatidyl-1D-myo-inositol (1-18:0, 2-16:1) + phosphate | cytoplasm | - | INP52 [YNL106C] or INP53 [YOR109W] | -
r_3179: PI 3,5-P2 phosphatase (1-18:1, 2-16:1), cell envelope | H2O + 1-phosphatidyl-1D-myo-inositol 3,5-bisphosphate (1-18:1, 2-16:1) -> 2 H+ + phosphate + 1-phosphatidyl-1D-myo-inositol 3-phosphate (1-18:1, 2-16:1) | cytoplasm | - | INP52 [YNL106C] or INP53 [YOR109W] | -
r_3115: PI 3-P phosphatase (1-18:1, 2-16:1), cell envelope | H2O + 1-phosphatidyl-1D-myo-inositol 3-phosphate (1-18:1, 2-16:1) -> 2 H+ + 1-phosphatidyl-1D-myo-inositol (1-18:1, 2-16:1) + phosphate | cytoplasm | - | INP52 [YNL106C] or INP53 [YOR109W] | -
r_3180: PI 3,5-P2 phosphatase (1-16:0, 2-18:1), cell envelope | H2O + 1-phosphatidyl-1D-myo-inositol 3,5-bisphosphate (1-16:0, 2-18:1) -> 2 H+ + phosphate + 1-phosphatidyl-1D-myo-inositol 3-phosphate (1-16:0, 2-18:1) | cytoplasm | - | INP52 [YNL106C] or INP53 [YOR109W] | -
r_3116: PI 3-P phosphatase (1-16:0, 2-18:1), cell envelope | H2O + 1-phosphatidyl-1D-myo-inositol 3-phosphate (1-16:0, 2-18:1) -> 2 H+ + 1-phosphatidyl-1D-myo-inositol (1-16:0, 2-18:1) + phosphate | cytoplasm | - | INP52 [YNL106C] or INP53 [YOR109W] | -
r_3181: PI 3,5-P2 phosphatase (1-16:1, 2-18:1), cell envelope | H2O + 1-phosphatidyl-1D-myo-inositol 3,5-bisphosphate (1-16:1, 2-18:1) -> 2 H+ + phosphate + 1-phosphatidyl-1D-myo-inositol 3-phosphate (1-16:1, 2-18:1) | cytoplasm | - | INP52 [YNL106C] or INP53 [YOR109W] | -
r_3117: PI 3-P phosphatase (1-16:1, 2-18:1), cell envelope | H2O + 1-phosphatidyl-1D-myo-inositol 3-phosphate (1-16:1, 2-18:1) -> 2 H+ + 1-phosphatidyl-1D-myo-inositol (1-16:1, 2-18:1) + phosphate | cytoplasm | - | INP52 [YNL106C] or INP53 [YOR109W] | -
r_3182: PI 3,5-P2 phosphatase (1-18:0, 2-18:1), cell envelope | H2O + 1-phosphatidyl-1D-myo-inositol 3,5-bisphosphate (1-18:0, 2-18:1) -> 2 H+ + phosphate + 1-phosphatidyl-1D-myo-inositol 3-phosphate (1-18:0, 2-18:1) | cytoplasm | - | INP52 [YNL106C] or INP53 [YOR109W] | -
r_3118: PI 3-P phosphatase (1-18:0, 2-18:1), cell envelope | H2O + 1-phosphatidyl-1D-myo-inositol 3-phosphate (1-18:0, 2-18:1) -> 2 H+ + 1-phosphatidyl-1D-myo-inositol (1-18:0, 2-18:1) + phosphate | cytoplasm | - | INP52 [YNL106C] or INP53 [YOR109W] | -
r_3183: PI 3,5-P2 phosphatase (1-18:1, 2-18:1), cell envelope | H2O + 1-phosphatidyl-1D-myo-inositol 3,5-bisphosphate (1-18:1, 2-18:1) -> 2 H+ + phosphate + 1-phosphatidyl-1D-myo-inositol 3-phosphate (1-18:1, 2-18:1) | cytoplasm | - | INP52 [YNL106C] or INP53 [YOR109W] | -
r_3119: PI 3-P phosphatase (1-18:1, 2-18:1), cell envelope | H2O + 1-phosphatidyl-1D-myo-inositol 3-phosphate (1-18:1, 2-18:1) -> 2 H+ + 1-phosphatidyl-1D-myo-inositol (1-18:1, 2-18:1) + phosphate | cytoplasm | - | INP52 [YNL106C] or INP53 [YOR109W] | -
r_3184: PI 3,5-P2 phosphatase (1-16:0, 2-16:1), cytoplasm | H2O + 1-phosphatidyl-1D-myo-inositol 3,5-bisphosphate (1-16:0, 2-16:1) -> 2 H+ + phosphate + 1-phosphatidyl-1D-myo-inositol 3-phosphate (1-16:0, 2-16:1) | cytoplasm | - | INP52 [YNL106C] or INP53 [YOR109W] | -
r_3120: PI 3-P phosphatase (1-16:0, 2-16:1), cytoplasm | H2O + 1-phosphatidyl-1D-myo-inositol 3-phosphate (1-16:0, 2-16:1) -> 2 H+ + phosphate + 1-phosphatidyl-1D-myo-inositol (1-16:0, 2-16:1) | cytoplasm | - | YMR1 [YJR110W] or INP52 [YNL106C] or INP53 [YOR109W] | -
r_3185: PI 3,5-P2 phosphatase (1-16:1, 2-16:1), cytoplasm | H2O + 1-phosphatidyl-1D-myo-inositol 3,5-bisphosphate (1-16:1, 2-16:1) -> 2 H+ + phosphate + 1-phosphatidyl-1D-myo-inositol 3-phosphate (1-16:1, 2-16:1) | cytoplasm | - | INP52 [YNL106C] or INP53 [YOR109W] | -
r_3121: PI 3-P phosphatase (1-16:1, 2-16:1), cytoplasm | H2O + 1-phosphatidyl-1D-myo-inositol 3-phosphate (1-16:1, 2-16:1) -> 2 H+ + phosphate + 1-phosphatidyl-1D-myo-inositol (1-16:1, 2-16:1) | cytoplasm | - | YMR1 [YJR110W] or INP52 [YNL106C] or INP53 [YOR109W] | -
r_3186: PI 3,5-P2 phosphatase (1-18:0, 2-16:1), cytoplasm | H2O + 1-phosphatidyl-1D-myo-inositol 3,5-bisphosphate (1-18:0, 2-16:1) -> 2 H+ + phosphate + 1-phosphatidyl-1D-myo-inositol 3-phosphate (1-18:0, 2-16:1) | cytoplasm | - | INP52 [YNL106C] or INP53 [YOR109W] | -
r_3122: PI 3-P phosphatase (1-18:0, 2-16:1), cytoplasm | H2O + 1-phosphatidyl-1D-myo-inositol 3-phosphate (1-18:0, 2-16:1) -> 2 H+ + phosphate + 1-phosphatidyl-1D-myo-inositol (1-18:0, 2-16:1) | cytoplasm | - | YMR1 [YJR110W] or INP52 [YNL106C] or INP53 [YOR109W] | -
r_3187: PI 3,5-P2 phosphatase (1-18:1, 2-16:1), cytoplasm | H2O + 1-phosphatidyl-1D-myo-inositol 3,5-bisphosphate (1-18:1, 2-16:1) -> 2 H+ + phosphate + 1-phosphatidyl-1D-myo-inositol 3-phosphate (1-18:1, 2-16:1) | cytoplasm | - | INP52 [YNL106C] or INP53 [YOR109W] | -
r_3123: PI 3-P phosphatase (1-18:1, 2-16:1), cytoplasm | H2O + 1-phosphatidyl-1D-myo-inositol 3-phosphate (1-18:1, 2-16:1) -> 2 H+ + phosphate + 1-phosphatidyl-1D-myo-inositol (1-18:1, 2-16:1) | cytoplasm | - | YMR1 [YJR110W] or INP52 [YNL106C] or INP53 [YOR109W] | -
r_3188: PI 3,5-P2 phosphatase (1-16:0, 2-18:1), cytoplasm | H2O + 1-phosphatidyl-1D-myo-inositol 3,5-bisphosphate (1-16:0, 2-18:1) -> 2 H+ + phosphate + 1-phosphatidyl-1D-myo-inositol 3-phosphate (1-16:0, 2-18:1) | cytoplasm | - | INP52 [YNL106C] or INP53 [YOR109W] | -
r_3124: PI 3-P phosphatase (1-16:0, 2-18:1), cytoplasm | H2O + 1-phosphatidyl-1D-myo-inositol 3-phosphate (1-16:0, 2-18:1) -> 2 H+ + phosphate + 1-phosphatidyl-1D-myo-inositol (1-16:0, 2-18:1) | cytoplasm | - | YMR1 [YJR110W] or INP52 [YNL106C] or INP53 [YOR109W] | -
r_3189: PI 3,5-P2 phosphatase (1-16:1, 2-18:1), cytoplasm | H2O + 1-phosphatidyl-1D-myo-inositol 3,5-bisphosphate (1-16:1, 2-18:1) -> 2 H+ + phosphate + 1-phosphatidyl-1D-myo-inositol 3-phosphate (1-16:1, 2-18:1) | cytoplasm | - | INP52 [YNL106C] or INP53 [YOR109W] | -
r_3125: PI 3-P phosphatase (1-16:1, 2-18:1), cytoplasm | H2O + 1-phosphatidyl-1D-myo-inositol 3-phosphate (1-16:1, 2-18:1) -> 2 H+ + phosphate + 1-phosphatidyl-1D-myo-inositol (1-16:1, 2-18:1) | cytoplasm | - | YMR1 [YJR110W] or INP52 [YNL106C] or INP53 [YOR109W] | -
r_3190: PI 3,5-P2 phosphatase (1-18:0, 2-18:1), cytoplasm | H2O + 1-phosphatidyl-1D-myo-inositol 3,5-bisphosphate (1-18:0, 2-18:1) -> 2 H+ + phosphate + 1-phosphatidyl-1D-myo-inositol 3-phosphate (1-18:0, 2-18:1) | cytoplasm | - | INP52 [YNL106C] or INP53 [YOR109W] | -
r_3126: PI 3-P phosphatase (1-18:0, 2-18:1), cytoplasm | H2O + 1-phosphatidyl-1D-myo-inositol 3-phosphate (1-18:0, 2-18:1) -> 2 H+ + phosphate + 1-phosphatidyl-1D-myo-inositol (1-18:0, 2-18:1) | cytoplasm | - | YMR1 [YJR110W] or INP52 [YNL106C] or INP53 [YOR109W] | -
r_3191: PI 3,5-P2 phosphatase (1-18:1, 2-18:1), cytoplasm | H2O + 1-phosphatidyl-1D-myo-inositol 3,5-bisphosphate (1-18:1, 2-18:1) -> 2 H+ + phosphate + 1-phosphatidyl-1D-myo-inositol 3-phosphate (1-18:1, 2-18:1) | cytoplasm | - | INP52 [YNL106C] or INP53 [YOR109W] | -
r_3127: PI 3-P phosphatase (1-18:1, 2-18:1), cytoplasm | H2O + 1-phosphatidyl-1D-myo-inositol 3-phosphate (1-18:1, 2-18:1) -> 2 H+ + phosphate + 1-phosphatidyl-1D-myo-inositol (1-18:1, 2-18:1) | cytoplasm | - | YMR1 [YJR110W] or INP52 [YNL106C] or INP53 [YOR109W] | -
r_3200: PI 4,5-P2 phosphatase (1-16:0, 2-16:1), cytoplasm | H2O + 1-phosphatidyl-1D-myo-inositol 4,5-bisphosphate (1-16:0, 2-16:1) -> 2 H+ + phosphate + 1-phosphatidyl-1D-myo-inositol 4-phosphate (1-16:0, 2-16:1) | cytoplasm | - | INP51 [YIL002C] or INP52 [YNL106C] or INP53 [YOR109W] | -
r_3152: PI 4-P phosphatase (1-16:0, 2-16:1), cytoplasm | H2O + 1-phosphatidyl-1D-myo-inositol 4-phosphate (1-16:0, 2-16:1) -> 2 H+ + phosphate + 1-phosphatidyl-1D-myo-inositol (1-16:0, 2-16:1) | cytoplasm | - | INP52 [YNL106C] or INP53 [YOR109W] | -
r_3201: PI 4,5-P2 phosphatase (1-16:1, 2-16:1), cytoplasm | H2O + 1-phosphatidyl-1D-myo-inositol 4,5-bisphosphate (1-16:1, 2-16:1) -> 2 H+ + phosphate + 1-phosphatidyl-1D-myo-inositol 4-phosphate (1-16:1, 2-16:1) | cytoplasm | - | INP51 [YIL002C] or INP52 [YNL106C] or INP53 [YOR109W] | -
r_3153: PI 4-P phosphatase (1-16:1, 2-16:1), cytoplasm | H2O + 1-phosphatidyl-1D-myo-inositol 4-phosphate (1-16:1, 2-16:1) -> 2 H+ + phosphate + 1-phosphatidyl-1D-myo-inositol (1-16:1, 2-16:1) | cytoplasm | - | INP52 [YNL106C] or INP53 [YOR109W] | -
r_3202: PI 4,5-P2 phosphatase (1-18:0, 2-16:1), cytoplasm | H2O + 1-phosphatidyl-1D-myo-inositol 4,5-bisphosphate (1-18:0, 2-16:1) -> 2 H+ + phosphate + 1-phosphatidyl-1D-myo-inositol 4-phosphate (1-18:0, 2-16:1) | cytoplasm | - | INP51 [YIL002C] or INP52 [YNL106C] or INP53 [YOR109W] | -
r_3154: PI 4-P phosphatase (1-18:0, 2-16:1), cytoplasm | H2O + 1-phosphatidyl-1D-myo-inositol 4-phosphate (1-18:0, 2-16:1) -> 2 H+ + phosphate + 1-phosphatidyl-1D-myo-inositol (1-18:0, 2-16:1) | cytoplasm | - | INP52 [YNL106C] or INP53 [YOR109W] | -
r_3203: PI 4,5-P2 phosphatase (1-18:1, 2-16:1), cytoplasm | H2O + 1-phosphatidyl-1D-myo-inositol 4,5-bisphosphate (1-18:1, 2-16:1) -> 2 H+ + phosphate + 1-phosphatidyl-1D-myo-inositol 4-phosphate (1-18:1, 2-16:1) | cytoplasm | - | INP51 [YIL002C] or INP52 [YNL106C] or INP53 [YOR109W] | -
r_3155: PI 4-P phosphatase (1-18:1, 2-16:1), cytoplasm | H2O + 1-phosphatidyl-1D-myo-inositol 4-phosphate (1-18:1, 2-16:1) -> 2 H+ + phosphate + 1-phosphatidyl-1D-myo-inositol (1-18:1, 2-16:1) | cytoplasm | - | INP52 [YNL106C] or INP53 [YOR109W] | -
r_3204: PI 4,5-P2 phosphatase (1-16:0, 2-18:1), cytoplasm | H2O + 1-phosphatidyl-1D-myo-inositol 4,5-bisphosphate (1-16:0, 2-18:1) -> 2 H+ + phosphate + 1-phosphatidyl-1D-myo-inositol 4-phosphate (1-16:0, 2-18:1) | cytoplasm | - | INP51 [YIL002C] or INP52 [YNL106C] or INP53 [YOR109W] | -
r_3156: PI 4-P phosphatase (1-16:0, 2-18:1), cytoplasm | H2O + 1-phosphatidyl-1D-myo-inositol 4-phosphate (1-16:0, 2-18:1) -> 2 H+ + phosphate + 1-phosphatidyl-1D-myo-inositol (1-16:0, 2-18:1) | cytoplasm | - | INP52 [YNL106C] or INP53 [YOR109W] | -
r_3205: PI 4,5-P2 phosphatase (1-16:1, 2-18:1), cytoplasm | H2O + 1-phosphatidyl-1D-myo-inositol 4,5-bisphosphate (1-16:1, 2-18:1) -> 2 H+ + phosphate + 1-phosphatidyl-1D-myo-inositol 4-phosphate (1-16:1, 2-18:1) | cytoplasm | - | INP51 [YIL002C] or INP52 [YNL106C] or INP53 [YOR109W] | -
r_3157: PI 4-P phosphatase (1-16:1, 2-18:1), cytoplasm | H2O + 1-phosphatidyl-1D-myo-inositol 4-phosphate (1-16:1, 2-18:1) -> 2 H+ + phosphate + 1-phosphatidyl-1D-myo-inositol (1-16:1, 2-18:1) | cytoplasm | - | INP52 [YNL106C] or INP53 [YOR109W] | -
r_3206: PI 4,5-P2 phosphatase (1-18:0, 2-18:1), cytoplasm | H2O + 1-phosphatidyl-1D-myo-inositol 4,5-bisphosphate (1-18:0, 2-18:1) -> 2 H+ + phosphate + 1-phosphatidyl-1D-myo-inositol 4-phosphate (1-18:0, 2-18:1) | cytoplasm | - | INP51 [YIL002C] or INP52 [YNL106C] or INP53 [YOR109W] | -
r_3158: PI 4-P phosphatase (1-18:0, 2-18:1), cytoplasm | H2O + 1-phosphatidyl-1D-myo-inositol 4-phosphate (1-18:0, 2-18:1) -> 2 H+ + phosphate + 1-phosphatidyl-1D-myo-inositol (1-18:0, 2-18:1) | cytoplasm | - | INP52 [YNL106C] or INP53 [YOR109W] | -
r_3207: PI 4,5-P2 phosphatase (1-18:1, 2-18:1), cytoplasm | H2O + 1-phosphatidyl-1D-myo-inositol 4,5-bisphosphate (1-18:1, 2-18:1) -> 2 H+ + phosphate + 1-phosphatidyl-1D-myo-inositol 4-phosphate (1-18:1, 2-18:1) | cytoplasm | - | INP51 [YIL002C] or INP52 [YNL106C] or INP53 [YOR109W] | -
r_3159: PI 4-P phosphatase (1-18:1, 2-18:1), cytoplasm | H2O + 1-phosphatidyl-1D-myo-inositol 4-phosphate (1-18:1, 2-18:1) -> 2 H+ + phosphate + 1-phosphatidyl-1D-myo-inositol (1-18:1, 2-18:1) | cytoplasm | - | INP52 [YNL106C] or INP53 [YOR109W] | -
r_3208: PI 4,5-P2 phosphatase (1-16:0, 2-16:1), ER membrane | H2O + 1-phosphatidyl-1D-myo-inositol 4,5-bisphosphate (1-16:0, 2-16:1) -> 2 H+ + phosphate + 1-phosphatidyl-1D-myo-inositol 4-phosphate (1-16:0, 2-16:1) | cytoplasm | - | INP54 [YOL065C] | -
r_3160: PI 4-P phosphatase (1-16:0, 2-16:1), ER membrane | H2O + 1-phosphatidyl-1D-myo-inositol 4-phosphate (1-16:0, 2-16:1) -> 2 H+ + phosphate + 1-phosphatidyl-1D-myo-inositol (1-16:0, 2-16:1) | cytoplasm | - | SAC1 [YKL212W] | -
r_3209: PI 4,5-P2 phosphatase (1-16:1, 2-16:1), ER membrane | H2O + 1-phosphatidyl-1D-myo-inositol 4,5-bisphosphate (1-16:1, 2-16:1) -> 2 H+ + phosphate + 1-phosphatidyl-1D-myo-inositol 4-phosphate (1-16:1, 2-16:1) | cytoplasm | - | INP54 [YOL065C] | -
r_3161: PI 4-P phosphatase (1-16:1, 2-16:1), ER membrane | H2O + 1-phosphatidyl-1D-myo-inositol 4-phosphate (1-16:1, 2-16:1) -> 2 H+ + phosphate + 1-phosphatidyl-1D-myo-inositol (1-16:1, 2-16:1) | cytoplasm | - | SAC1 [YKL212W] | -
r_3210: PI 4,5-P2 phosphatase (1-18:0, 2-16:1), ER membrane | H2O + 1-phosphatidyl-1D-myo-inositol 4,5-bisphosphate (1-18:0, 2-16:1) -> 2 H+ + phosphate + 1-phosphatidyl-1D-myo-inositol 4-phosphate (1-18:0, 2-16:1) | cytoplasm | - | INP54 [YOL065C] | -
r_3162: PI 4-P phosphatase (1-18:0, 2-16:1), ER membrane | H2O + 1-phosphatidyl-1D-myo-inositol 4-phosphate (1-18:0, 2-16:1) -> 2 H+ + phosphate + 1-phosphatidyl-1D-myo-inositol (1-18:0, 2-16:1) | cytoplasm | - | SAC1 [YKL212W] | -
r_3211: PI 4,5-P2 phosphatase (1-18:1, 2-16:1), ER membrane | H2O + 1-phosphatidyl-1D-myo-inositol 4,5-bisphosphate (1-18:1, 2-16:1) -> 2 H+ + phosphate + 1-phosphatidyl-1D-myo-inositol 4-phosphate (1-18:1, 2-16:1) | cytoplasm | - | INP54 [YOL065C] | -
r_3163: PI 4-P phosphatase (1-18:1, 2-16:1), ER membrane | H2O + 1-phosphatidyl-1D-myo-inositol 4-phosphate (1-18:1, 2-16:1) -> 2 H+ + phosphate + 1-phosphatidyl-1D-myo-inositol (1-18:1, 2-16:1) | cytoplasm | - | SAC1 [YKL212W] | -
r_3212: PI 4,5-P2 phosphatase (1-16:0, 2-18:1), ER membrane | H2O + 1-phosphatidyl-1D-myo-inositol 4,5-bisphosphate (1-16:0, 2-18:1) -> 2 H+ + phosphate + 1-phosphatidyl-1D-myo-inositol 4-phosphate (1-16:0, 2-18:1) | cytoplasm | - | INP54 [YOL065C] | -
r_3164: PI 4-P phosphatase (1-16:0, 2-18:1), ER membrane | H2O + 1-phosphatidyl-1D-myo-inositol 4-phosphate (1-16:0, 2-18:1) -> 2 H+ + phosphate + 1-phosphatidyl-1D-myo-inositol (1-16:0, 2-18:1) | cytoplasm | - | SAC1 [YKL212W] | -
r_3213: PI 4,5-P2 phosphatase (1-16:1, 2-18:1), ER membrane | H2O + 1-phosphatidyl-1D-myo-inositol 4,5-bisphosphate (1-16:1, 2-18:1) -> 2 H+ + phosphate + 1-phosphatidyl-1D-myo-inositol 4-phosphate (1-16:1, 2-18:1) | cytoplasm | - | INP54 [YOL065C] | -
r_3165: PI 4-P phosphatase (1-16:1, 2-18:1), ER membrane | H2O + 1-phosphatidyl-1D-myo-inositol 4-phosphate (1-16:1, 2-18:1) -> 2 H+ + phosphate + 1-phosphatidyl-1D-myo-inositol (1-16:1, 2-18:1) | cytoplasm | - | SAC1 [YKL212W] | -
r_3214: PI 4,5-P2 phosphatase (1-18:0, 2-18:1), ER membrane | H2O + 1-phosphatidyl-1D-myo-inositol 4,5-bisphosphate (1-18:0, 2-18:1) -> 2 H+ + phosphate + 1-phosphatidyl-1D-myo-inositol 4-phosphate (1-18:0, 2-18:1) | cytoplasm | - | INP54 [YOL065C] | -
r_3166: PI 4-P phosphatase (1-18:0, 2-18:1), ER membrane | H2O + 1-phosphatidyl-1D-myo-inositol 4-phosphate (1-18:0, 2-18:1) -> 2 H+ + phosphate + 1-phosphatidyl-1D-myo-inositol (1-18:0, 2-18:1) | cytoplasm | - | SAC1 [YKL212W] | -
r_3215: PI 4,5-P2 phosphatase (1-18:1, 2-18:1), ER membrane | H2O + 1-phosphatidyl-1D-myo-inositol 4,5-bisphosphate (1-18:1, 2-18:1) -> 2 H+ + phosphate + 1-phosphatidyl-1D-myo-inositol 4-phosphate (1-18:1, 2-18:1) | cytoplasm | - | INP54 [YOL065C] | -
r_3167: PI 4-P phosphatase (1-18:1, 2-18:1), ER membrane | H2O + 1-phosphatidyl-1D-myo-inositol 4-phosphate (1-18:1, 2-18:1) -> 2 H+ + phosphate + 1-phosphatidyl-1D-myo-inositol (1-18:1, 2-18:1) | cytoplasm | - | SAC1 [YKL212W] | -
r_2868: PI 4-P 5-kinase (1-16:0, 2-16:1), cell envelope | H+ + ATP + 1-phosphatidyl-1D-myo-inositol 4-phosphate (1-16:0, 2-16:1) -> ADP + 1-phosphatidyl-1D-myo-inositol 4,5-bisphosphate (1-16:0, 2-16:1) | cytoplasm | - | MSS4 [YDR208W] | -
r_3192: PI 4,5-P2 phosphatase (1-16:0, 2-16:1), cell envelope | 1-phosphatidyl-1D-myo-inositol 4,5-bisphosphate (1-16:0, 2-16:1) + H2O -> 2 H+ + 1-phosphatidyl-1D-myo-inositol 4-phosphate (1-16:0, 2-16:1) + phosphate | cytoplasm | - | INP51 [YIL002C] or INP52 [YNL106C] or INP53 [YOR109W] | -
r_3144: PI 4-P phosphatase (1-16:0, 2-16:1), cell envelope | 1-phosphatidyl-1D-myo-inositol 4-phosphate (1-16:0, 2-16:1) + H2O -> 2 H+ + 1-phosphatidyl-1D-myo-inositol (1-16:0, 2-16:1) + phosphate | cytoplasm | - | INP52 [YNL106C] or INP53 [YOR109W] | -
r_2869: PI 4-P 5-kinase (1-16:1, 2-16:1), cell envelope | H+ + ATP + 1-phosphatidyl-1D-myo-inositol 4-phosphate (1-16:1, 2-16:1) -> ADP + 1-phosphatidyl-1D-myo-inositol 4,5-bisphosphate (1-16:1, 2-16:1) | cytoplasm | - | MSS4 [YDR208W] | -
r_3193: PI 4,5-P2 phosphatase (1-16:1, 2-16:1), cell envelope | 1-phosphatidyl-1D-myo-inositol 4,5-bisphosphate (1-16:1, 2-16:1) + H2O -> 2 H+ + 1-phosphatidyl-1D-myo-inositol 4-phosphate (1-16:1, 2-16:1) + phosphate | cytoplasm | - | INP51 [YIL002C] or INP52 [YNL106C] or INP53 [YOR109W] | -
r_3145: PI 4-P phosphatase (1-16:1, 2-16:1), cell envelope | 1-phosphatidyl-1D-myo-inositol 4-phosphate (1-16:1, 2-16:1) + H2O -> 2 H+ + 1-phosphatidyl-1D-myo-inositol (1-16:1, 2-16:1) + phosphate | cytoplasm | - | INP52 [YNL106C] or INP53 [YOR109W] | -
r_2870: PI 4-P 5-kinase (1-18:0, 2-16:1), cell envelope | H+ + ATP + 1-phosphatidyl-1D-myo-inositol 4-phosphate (1-18:0, 2-16:1) -> ADP + 1-phosphatidyl-1D-myo-inositol 4,5-bisphosphate (1-18:0, 2-16:1) | cytoplasm | - | MSS4 [YDR208W] | -
r_3194: PI 4,5-P2 phosphatase (1-18:0, 2-16:1), cell envelope | 1-phosphatidyl-1D-myo-inositol 4,5-bisphosphate (1-18:0, 2-16:1) + H2O -> 2 H+ + 1-phosphatidyl-1D-myo-inositol 4-phosphate (1-18:0, 2-16:1) + phosphate | cytoplasm | - | INP51 [YIL002C] or INP52 [YNL106C] or INP53 [YOR109W] | -
r_3146: PI 4-P phosphatase (1-18:0, 2-16:1), cell envelope | 1-phosphatidyl-1D-myo-inositol 4-phosphate (1-18:0, 2-16:1) + H2O -> 2 H+ + 1-phosphatidyl-1D-myo-inositol (1-18:0, 2-16:1) + phosphate | cytoplasm | - | INP52 [YNL106C] or INP53 [YOR109W] | -
r_2871: PI 4-P 5-kinase (1-18:1, 2-16:1), cell envelope | H+ + ATP + 1-phosphatidyl-1D-myo-inositol 4-phosphate (1-18:1, 2-16:1) -> ADP + 1-phosphatidyl-1D-myo-inositol 4,5-bisphosphate (1-18:1, 2-16:1) | cytoplasm | - | MSS4 [YDR208W] | -
r_3195: PI 4,5-P2 phosphatase (1-18:1, 2-16:1), cell envelope | 1-phosphatidyl-1D-myo-inositol 4,5-bisphosphate (1-18:1, 2-16:1) + H2O -> 2 H+ + 1-phosphatidyl-1D-myo-inositol 4-phosphate (1-18:1, 2-16:1) + phosphate | cytoplasm | - | INP51 [YIL002C] or INP52 [YNL106C] or INP53 [YOR109W] | -
r_3147: PI 4-P phosphatase (1-18:1, 2-16:1), cell envelope | 1-phosphatidyl-1D-myo-inositol 4-phosphate (1-18:1, 2-16:1) + H2O -> 2 H+ + 1-phosphatidyl-1D-myo-inositol (1-18:1, 2-16:1) + phosphate | cytoplasm | - | INP52 [YNL106C] or INP53 [YOR109W] | -
r_2872: PI 4-P 5-kinase (1-16:0, 2-18:1), cell envelope | H+ + ATP + 1-phosphatidyl-1D-myo-inositol 4-phosphate (1-16:0, 2-18:1) -> ADP + 1-phosphatidyl-1D-myo-inositol 4,5-bisphosphate (1-16:0, 2-18:1) | cytoplasm | - | MSS4 [YDR208W] | -
r_3196: PI 4,5-P2 phosphatase (1-16:0, 2-18:1), cell envelope | 1-phosphatidyl-1D-myo-inositol 4,5-bisphosphate (1-16:0, 2-18:1) + H2O -> 2 H+ + 1-phosphatidyl-1D-myo-inositol 4-phosphate (1-16:0, 2-18:1) + phosphate | cytoplasm | - | INP51 [YIL002C] or INP52 [YNL106C] or INP53 [YOR109W] | -
r_3148: PI 4-P phosphatase (1-16:0, 2-18:1), cell envelope | 1-phosphatidyl-1D-myo-inositol 4-phosphate (1-16:0, 2-18:1) + H2O -> 2 H+ + 1-phosphatidyl-1D-myo-inositol (1-16:0, 2-18:1) + phosphate | cytoplasm | - | INP52 [YNL106C] or INP53 [YOR109W] | -
r_2873: PI 4-P 5-kinase (1-16:1, 2-18:1), cell envelope | H+ + ATP + 1-phosphatidyl-1D-myo-inositol 4-phosphate (1-16:1, 2-18:1) -> ADP + 1-phosphatidyl-1D-myo-inositol 4,5-bisphosphate (1-16:1, 2-18:1) | cytoplasm | - | MSS4 [YDR208W] | -
r_3197: PI 4,5-P2 phosphatase (1-16:1, 2-18:1), cell envelope | 1-phosphatidyl-1D-myo-inositol 4,5-bisphosphate (1-16:1, 2-18:1) + H2O -> 2 H+ + 1-phosphatidyl-1D-myo-inositol 4-phosphate (1-16:1, 2-18:1) + phosphate | cytoplasm | - | INP51 [YIL002C] or INP52 [YNL106C] or INP53 [YOR109W] | -
r_3149: PI 4-P phosphatase (1-16:1, 2-18:1), cell envelope | 1-phosphatidyl-1D-myo-inositol 4-phosphate (1-16:1, 2-18:1) + H2O -> 2 H+ + 1-phosphatidyl-1D-myo-inositol (1-16:1, 2-18:1) + phosphate | cytoplasm | - | INP52 [YNL106C] or INP53 [YOR109W] | -
r_2874: PI 4-P 5-kinase (1-18:0, 2-18:1), cell envelope | H+ + ATP + 1-phosphatidyl-1D-myo-inositol 4-phosphate (1-18:0, 2-18:1) -> ADP + 1-phosphatidyl-1D-myo-inositol 4,5-bisphosphate (1-18:0, 2-18:1) | cytoplasm | - | MSS4 [YDR208W] | -
r_3198: PI 4,5-P2 phosphatase (1-18:0, 2-18:1), cell envelope | 1-phosphatidyl-1D-myo-inositol 4,5-bisphosphate (1-18:0, 2-18:1) + H2O -> 2 H+ + 1-phosphatidyl-1D-myo-inositol 4-phosphate (1-18:0, 2-18:1) + phosphate | cytoplasm | - | INP51 [YIL002C] or INP52 [YNL106C] or INP53 [YOR109W] | -
r_3150: PI 4-P phosphatase (1-18:0, 2-18:1), cell envelope | 1-phosphatidyl-1D-myo-inositol 4-phosphate (1-18:0, 2-18:1) + H2O -> 2 H+ + 1-phosphatidyl-1D-myo-inositol (1-18:0, 2-18:1) + phosphate | cytoplasm | - | INP52 [YNL106C] or INP53 [YOR109W] | -
r_2875: PI 4-P 5-kinase (1-18:1, 2-18:1), cell envelope | H+ + ATP + 1-phosphatidyl-1D-myo-inositol 4-phosphate (1-18:1, 2-18:1) -> ADP + 1-phosphatidyl-1D-myo-inositol 4,5-bisphosphate (1-18:1, 2-18:1) | cytoplasm | - | MSS4 [YDR208W] | -
r_3199: PI 4,5-P2 phosphatase (1-18:1, 2-18:1), cell envelope | 1-phosphatidyl-1D-myo-inositol 4,5-bisphosphate (1-18:1, 2-18:1) + H2O -> 2 H+ + 1-phosphatidyl-1D-myo-inositol 4-phosphate (1-18:1, 2-18:1) + phosphate | cytoplasm | - | INP51 [YIL002C] or INP52 [YNL106C] or INP53 [YOR109W] | -
r_3151: PI 4-P phosphatase (1-18:1, 2-18:1), cell envelope | 1-phosphatidyl-1D-myo-inositol 4-phosphate (1-18:1, 2-18:1) + H2O -> 2 H+ + 1-phosphatidyl-1D-myo-inositol (1-18:1, 2-18:1) + phosphate | cytoplasm | - | INP52 [YNL106C] or INP53 [YOR109W] | -

Genes: VIP1, DDP1, INM2, INM1, INO1, PIS1, FRQ1, PIK1, MSS4, INP52, INP53, YMR1, SAC1, INP51, INP54